# Lipoic acid metabolism - Bacillus sp. BH072
KEGG pathway bacb00785
Organism: Bacillus sp. BH072 (Prokaryotes > Bacteria > Bacilli > Bacillus)
Derived from the reference map by orthology, which does not show that the pathway is active here.
Class: Metabolism > Metabolism of cofactors and vitamins

[Pyruvate oxidation, pyruvate => acetyl-CoA (module M00307, complete in this genome)]
Step 1: Pyruvate + Thiamin diphosphate => 2-(alpha-Hydroxyethyl)thiamine diphosphate. Pyruvate + Thiamin diphosphate <=> 2-(alpha-Hydroxyethyl)thiamine diphosphate + CO2 (R00014, EC 1.2.4.1). Catalysed by pyruvate dehydrogenase E1 component subunit alpha: OY17_10310; pyruvate dehydrogenase E1 component subunit beta: OY17_10315.
Step 2: 2-(alpha-Hydroxyethyl)thiamine diphosphate + Enzyme N6-(lipoyl)lysine <=> [Dihydrolipoyllysine-residue acetyltransferase] S-acetyldihydrolipoyllysine + Thiamin diphosphate (R03270, EC 1.2.4.1). Catalysed by pyruvate dehydrogenase E1 component subunit alpha: OY17_10310; pyruvate dehydrogenase E1 component subunit beta: OY17_10315.
Step 3: [Dihydrolipoyllysine-residue acetyltransferase] S-acetyldihydrolipoyllysine => Acetyl-CoA + Enzyme N6-(dihydrolipoyl)lysine. Acetyl-CoA + Enzyme N6-(dihydrolipoyl)lysine <=> CoA + [Dihydrolipoyllysine-residue acetyltransferase] S-acetyldihydrolipoyllysine (R02569, EC 2.3.1.12). Catalysed by pyruvate dehydrogenase E2 component (dihydrolipoyllysine-residue acetyltransferase): OY17_06810, OY17_10320.
- Alternative to steps 1-3: Pyruvate => Acetyl-CoA. Pyruvate + CoA + NAD+ <=> Acetyl-CoA + CO2 + NADH + H+ (R00209, EC 1.2.1.104). Catalysed by pyruvate dehydrogenase E1 component subunit alpha: OY17_10310; pyruvate dehydrogenase E1 component subunit beta: OY17_10315; dihydrolipoyl dehydrogenase: acoL (OY17_06815), OY17_10325, OY17_14440; pyruvate dehydrogenase E2 component (dihydrolipoyllysine-residue acetyltransferase): OY17_06810, OY17_10320.
Step 4: Enzyme N6-(dihydrolipoyl)lysine <=> Enzyme N6-(lipoyl)lysine. Enzyme N6-(dihydrolipoyl)lysine + NAD+ <=> Enzyme N6-(lipoyl)lysine + NADH + H+ (R07618, EC 1.8.1.4). Catalysed by dihydrolipoyl dehydrogenase: acoL, OY17_10325, OY17_14440.

[Glycine cleavage system (module M00621, complete in this genome)]
Step 1: Glycine + Lipoylprotein <=> [Protein]-S8-aminomethyldihydrolipoyllysine + CO2 (R03425, EC 1.4.4.2). Catalysed by glycine cleavage system P protein (glycine dehydrogenase) subunit 1: OY17_14715; glycine cleavage system P protein (glycine dehydrogenase) subunit 2: OY17_14710.
Step 2: [Protein]-S8-aminomethyldihydrolipoyllysine + Tetrahydrofolate <=> Dihydrolipoylprotein + 5,10-Methylenetetrahydrofolate + Ammonia (R04125, EC 2.1.2.10). Catalysed by glycine cleavage system T protein (aminomethyltransferase): OY17_14720.
Step 3: Dihydrolipoylprotein <=> Lipoylprotein. Dihydrolipoylprotein + NAD+ <=> Lipoylprotein + NADH + H+ (R03815, EC 1.8.1.4). Catalysed by dihydrolipoyl dehydrogenase: acoL, OY17_10325, OY17_14440.
Step 4: From the substrate of step 2: Glycine + Tetrahydrofolate => Ammonia + 5,10-Methylenetetrahydrofolate. Glycine + Tetrahydrofolate + NAD+ <=> 5,10-Methylenetetrahydrofolate + Ammonia + CO2 + NADH + H+ (R01221, EC 1.4.1.27). Catalysed by glycine cleavage system P protein (glycine dehydrogenase) subunit 1: OY17_14715; glycine cleavage system P protein (glycine dehydrogenase) subunit 2: OY17_14710; dihydrolipoyl dehydrogenase: acoL, OY17_10325, OY17_14440; glycine cleavage system T protein (aminomethyltransferase): OY17_14720; glycine cleavage system H protein: OY17_18280.

[Lipoic acid biosynthesis, animals and bacteria, octanoyl-ACP => dihydrolipoyl-H => dihydrolipoyl-E2 (module M00883, complete in this genome)]
Step 1: Octanoyl-[acp] => [Glycine cleavage system H]-N6-octanoyl-L-lysine. Octanoyl-[acp] + Glycine cleavage system H <=> [Glycine cleavage system H]-N6-octanoyl-L-lysine + Acyl-carrier protein (R12428, EC 2.3.1.181). Catalysed by lipoyl(octanoyl) transferase: OY17_14700.
Step 2: [Glycine cleavage system H]-N6-octanoyl-L-lysine => Dihydrolipoylprotein. [Glycine cleavage system H]-N6-octanoyl-L-lysine + [Fe-S] cluster scaffold protein carrying a [4Fe-4S]2+ cluster + 2 S-Adenosyl-L-methionine + 2 Reduced [2Fe-2S] ferredoxin + 8 H+ <=> Dihydrolipoylprotein + [Fe-S] cluster scaffold protein + 2 Hydrogen sulfide + 4 Fe2+ + 2 L-Methionine + 2 5'-Deoxyadenosine + 2 Oxidized [2Fe-2S] ferredoxin (R12424, EC 2.8.1.8). Catalysed by lipoyl synthase: OY17_18045.
Step 3: Dihydrolipoylprotein => Enzyme N6-(dihydrolipoyl)lysine. Dihydrolipoylprotein + Lipoyl-carrier protein E2 <=> Glycine cleavage system H + Enzyme N6-(dihydrolipoyl)lysine (R12432, EC 2.3.1.204). Catalysed by lipoyl-[GcvH]:protein N-lipoyltransferase: OY17_01075.

[Further reactions]
- [Lipoyl-carrier protein E2]-N6-octanoyl-L-lysine => Enzyme N6-(dihydrolipoyl)lysine. [Lipoyl-carrier protein E2]-N6-octanoyl-L-lysine + [Fe-S] cluster scaffold protein carrying a [4Fe-4S]2+ cluster + 2 S-Adenosyl-L-methionine + 2 Reduced [2Fe-2S] ferredoxin + 8 H+ <=> Enzyme N6-(dihydrolipoyl)lysine + [Fe-S] cluster scaffold protein + 2 Hydrogen sulfide + 4 Fe2+ + 2 L-Methionine + 2 5'-Deoxyadenosine + 2 Oxidized [2Fe-2S] ferredoxin (R12423, EC 2.8.1.8). Catalysed by lipoyl synthase: OY17_18045.
- Links Enzyme N6-(dihydrolipoyl)lysine + 2-Methylpropanoyl-CoA and [Dihydrolipoyllysine-residue (2-methylpropanoyl)transferase] S-(2-methylpropanoyl)dihydrolipoyllysine. 2-Methylpropanoyl-CoA + Enzyme N6-(dihydrolipoyl)lysine <=> CoA + [Dihydrolipoyllysine-residue (2-methylpropanoyl)transferase] S-(2-methylpropanoyl)dihydrolipoyllysine (R02662, EC 2.3.1.168). Catalysed by 2-oxoisovalerate dehydrogenase E2 component (dihydrolipoyl transacylase): OY17_14425.
- Links Enzyme N6-(dihydrolipoyl)lysine + (S)-2-Methylbutanoyl-CoA and [Dihydrolipoyllysine-residue (2-methylpropanoyl)transferase] S-(2-methylbutanoyl)dihydrolipoyllysine. (S)-2-Methylbutanoyl-CoA + Enzyme N6-(dihydrolipoyl)lysine <=> CoA + [Dihydrolipoyllysine-residue (2-methylpropanoyl)transferase] S-(2-methylbutanoyl)dihydrolipoyllysine (R03174, EC 2.3.1.168). Catalysed by 2-oxoisovalerate dehydrogenase E2 component (dihydrolipoyl transacylase): OY17_14425.
- Links Enzyme N6-(dihydrolipoyl)lysine + 3-Methylbutanoyl-CoA and [Dihydrolipoyllysine-residue (2-methylpropanoyl)transferase] S-(3-methylbutanoyl)dihydrolipoyllysine. 3-Methylbutanoyl-CoA + Enzyme N6-(dihydrolipoyl)lysine <=> CoA + [Dihydrolipoyllysine-residue (2-methylpropanoyl)transferase] S-(3-methylbutanoyl)dihydrolipoyllysine (R04097, EC 2.3.1.168). Catalysed by 2-oxoisovalerate dehydrogenase E2 component (dihydrolipoyl transacylase): OY17_14425.
- 2-Oxoglutarate + Thiamin diphosphate => 3-Carboxy-1-hydroxypropyl-ThPP. 2-Oxoglutarate + Thiamin diphosphate <=> 3-Carboxy-1-hydroxypropyl-ThPP + CO2 (R00621, EC 1.2.4.2). Catalysed by 2-oxoglutarate dehydrogenase E1 component: OY17_12695.
- 3-Carboxy-1-hydroxypropyl-ThPP + Enzyme N6-(lipoyl)lysine <=> [Dihydrolipoyllysine-residue succinyltransferase] S-succinyldihydrolipoyllysine + Thiamin diphosphate (R03316, EC 1.2.4.2). Catalysed by 2-oxoglutarate dehydrogenase E1 component: OY17_12695.
- Links Thiamin diphosphate + 3-Methyl-2-oxobutanoic acid and 2-Methyl-1-hydroxypropyl-ThPP. 3-Methyl-2-oxobutanoic acid + Thiamin diphosphate <=> 2-Methyl-1-hydroxypropyl-ThPP + CO2 (R07599, EC 1.2.4.4). Catalysed by 2-oxoisovalerate dehydrogenase E1 component subunit alpha: OY17_14435; 2-oxoisovalerate dehydrogenase E1 component subunit beta: OY17_14430.
- Links 2-Methyl-1-hydroxypropyl-ThPP + Enzyme N6-(lipoyl)lysine and Thiamin diphosphate + [Dihydrolipoyllysine-residue (2-methylpropanoyl)transferase] S-(2-methylpropanoyl)dihydrolipoyllysine. 2-Methyl-1-hydroxypropyl-ThPP + Enzyme N6-(lipoyl)lysine <=> [Dihydrolipoyllysine-residue (2-methylpropanoyl)transferase] S-(2-methylpropanoyl)dihydrolipoyllysine + Thiamin diphosphate (R07600, EC 1.2.4.4). Catalysed by 2-oxoisovalerate dehydrogenase E1 component subunit alpha: OY17_14435; 2-oxoisovalerate dehydrogenase E1 component subunit beta: OY17_14430.
- Links Thiamin diphosphate + 4-Methyl-2-oxopentanoate and 3-Methyl-1-hydroxybutyl-ThPP. 4-Methyl-2-oxopentanoate + Thiamin diphosphate <=> 3-Methyl-1-hydroxybutyl-ThPP + CO2 (R07601, EC 1.2.4.4). Catalysed by 2-oxoisovalerate dehydrogenase E1 component subunit alpha: OY17_14435; 2-oxoisovalerate dehydrogenase E1 component subunit beta: OY17_14430.
- Links 3-Methyl-1-hydroxybutyl-ThPP + Enzyme N6-(lipoyl)lysine and Thiamin diphosphate + [Dihydrolipoyllysine-residue (2-methylpropanoyl)transferase] S-(3-methylbutanoyl)dihydrolipoyllysine. 3-Methyl-1-hydroxybutyl-ThPP + Enzyme N6-(lipoyl)lysine <=> [Dihydrolipoyllysine-residue (2-methylpropanoyl)transferase] S-(3-methylbutanoyl)dihydrolipoyllysine + Thiamin diphosphate (R07602, EC 1.2.4.4). Catalysed by 2-oxoisovalerate dehydrogenase E1 component subunit alpha: OY17_14435; 2-oxoisovalerate dehydrogenase E1 component subunit beta: OY17_14430.
- Links Thiamin diphosphate + (S)-3-Methyl-2-oxopentanoic acid and 2-Methyl-1-hydroxybutyl-ThPP. (S)-3-Methyl-2-oxopentanoic acid + Thiamin diphosphate <=> 2-Methyl-1-hydroxybutyl-ThPP + CO2 (R07603, EC 1.2.4.4). Catalysed by 2-oxoisovalerate dehydrogenase E1 component subunit alpha: OY17_14435; 2-oxoisovalerate dehydrogenase E1 component subunit beta: OY17_14430.
- Links 2-Methyl-1-hydroxybutyl-ThPP + Enzyme N6-(lipoyl)lysine and Thiamin diphosphate + [Dihydrolipoyllysine-residue (2-methylpropanoyl)transferase] S-(2-methylbutanoyl)dihydrolipoyllysine. 2-Methyl-1-hydroxybutyl-ThPP + Enzyme N6-(lipoyl)lysine <=> [Dihydrolipoyllysine-residue (2-methylpropanoyl)transferase] S-(2-methylbutanoyl)dihydrolipoyllysine + Thiamin diphosphate (R07604, EC 1.2.4.4). Catalysed by 2-oxoisovalerate dehydrogenase E1 component subunit alpha: OY17_14435; 2-oxoisovalerate dehydrogenase E1 component subunit beta: OY17_14430.
- [Dihydrolipoyllysine-residue succinyltransferase] S-glutaryldihydrolipoyllysine => Enzyme N6-(dihydrolipoyl)lysine + Glutaryl-CoA. Glutaryl-CoA + Enzyme N6-(dihydrolipoyl)lysine <=> CoA + [Dihydrolipoyllysine-residue succinyltransferase] S-glutaryldihydrolipoyllysine (R02571, EC 2.3.1.61). Catalysed by 2-oxoglutarate dehydrogenase E2 component (dihydrolipoamide succinyltransferase): OY17_12690.
- [Dihydrolipoyllysine-residue succinyltransferase] S-succinyldihydrolipoyllysine => Succinyl-CoA + Enzyme N6-(dihydrolipoyl)lysine. Succinyl-CoA + Enzyme N6-(dihydrolipoyl)lysine <=> CoA + [Dihydrolipoyllysine-residue succinyltransferase] S-succinyldihydrolipoyllysine (R02570, EC 2.3.1.61). Catalysed by 2-oxoglutarate dehydrogenase E2 component (dihydrolipoamide succinyltransferase): OY17_12690.
- (R)-Lipoate => Lipoyl-AMP. ATP + (R)-Lipoate <=> Diphosphate + Lipoyl-AMP (R07770, EC 6.3.1.20). Catalysed by lipoate---protein ligase: OY17_07910.
- Octanoic acid => [Lipoyl-carrier protein E2]-N6-octanoyl-L-lysine. ATP + Octanoic acid + Lipoyl-carrier protein E2 <=> [Lipoyl-carrier protein E2]-N6-octanoyl-L-lysine + AMP + Diphosphate (R12429, EC 6.3.1.20). Catalysed by lipoate---protein ligase: OY17_07910.
- (R)-Lipoate => Lipoylprotein. ATP + (R)-Lipoate + Glycine cleavage system H <=> Lipoylprotein + AMP + Diphosphate (R12433, EC 6.3.1.20). Catalysed by lipoate---protein ligase: OY17_07910.
- Dihydrolipoate => Dihydrolipoyl-AMP. ATP + Dihydrolipoate <=> Dihydrolipoyl-AMP + Diphosphate (R12434). Catalysed by lipoate---protein ligase: OY17_07910.
- (R)-Lipoate => Enzyme N6-(lipoyl)lysine. ATP + (R)-Lipoate + Lipoyl-carrier protein E2 <=> Enzyme N6-(lipoyl)lysine + AMP + Diphosphate (R12449, EC 6.3.1.20). Catalysed by lipoate---protein ligase: OY17_07910.

[Modules complete in this genome]
- Glycine cleavage system (M00621)
- Pyruvate oxidation, pyruvate => acetyl-CoA (M00307)
- Lipoic acid biosynthesis, animals and bacteria, octanoyl-ACP => dihydrolipoyl-H => dihydrolipoyl-E2 (M00883)
